Path2Models BMID000000141738: Dioxin degradation
Organism: Xanthomonas axonopodis pv. citri (strain 306)
8 reactions and 7 genes.
The model assigns no subsystems; reactions are grouped by the KEGG pathway of their KEGG reaction, so a group may be only a fragment of its pathway. Arrows are two-way because the pipeline did not curate directions.

- H(+) + NADH(2-) + biphenyl + dioxygen <=> (1S,2R)-3-phenylcyclohexa-3,5-diene-1,2-diol + NAD(+) in the intracellular. biphenyl,NADH2:oxygen oxidoreductase (2,3-hydroxylating) (EC 1.14.12.18), encoded by XAC2940. KEGG R05263.
- H(+) + biphenyl + dioxygen + NADPH <=> (1S,2R)-3-phenylcyclohexa-3,5-diene-1,2-diol + NADP(+) in the intracellular. biphenyl,NADH:oxygen oxidoreductase (2,3-hydroxylating) (EC 1.14.12.18), encoded by XAC2940. KEGG R05264.
- H(+) + dioxygen + NADPH + 4-chlorobiphenyl <=> NADP(+) + (1S,2R)-3-(4-chlorophenyl)cyclohexa-3,5-diene-1,2-diol in the intracellular. R05262 (EC 1.14.12.18), encoded by XAC2940. KEGG R05262.
- H(+) + NADH(2-) + dioxygen + 4-chlorobiphenyl <=> (1S,2R)-3-(4-chlorophenyl)cyclohexa-3,5-diene-1,2-diol + NAD(+) in the intracellular. biphenyl,NADH:oxygen oxidoreductase (2,3-hydroxylating) (EC 1.14.12.18), encoded by XAC2940. KEGG R05261.
- H(+) + NADH(2-) + acetyl-CoA(4-) <=> CoA + acetaldehyde + NAD(+) in the intracellular. acetaldehyde:NAD+ oxidoreductase (CoA-acetylating) (EC 1.2.1.10), encoded by MetaCyc_GH55_882_MONOMER or MetaCyc_GH55_1808_MONOMER or MetaCyc_GH55_4238_MONOMER. KEGG R00228.
- pyruvate + acetaldehyde <=> 4-hydroxy-2-oxopentanoate in the intracellular. 4-hydroxy-2-oxopentanoate pyruvate-lyase (acetaldehyde-forming) (EC 4.1.3.39), encoded by MetaCyc_GH55_3175_MONOMER. KEGG R00750.
- H2O + 2-Hydroxy-2,4-pentadienoate <=> 4-hydroxy-2-oxopentanoate in the intracellular. R02601 (EC 4.2.1.-, 4.2.1.80), encoded by XAC0161 or MetaCyc_GH55_161_MONOMER. KEGG R02601.
- H(+) + (3E)-2-oxohex-3-enedioate <=> CO(2) + 2-Hydroxy-2,4-pentadienoate in the intracellular. 4-Oxalocrotonate carboxy-lyase (EC 4.1.1.77), no gene assigned. KEGG R02602.

Genes: XAC0161, MetaCyc_GH55_161_MONOMER, XAC2940, MetaCyc_GH55_882_MONOMER, MetaCyc_GH55_1808_MONOMER, MetaCyc_GH55_4238_MONOMER, MetaCyc_GH55_3175_MONOMER